Path2Models BMID000000142094: Amino sugar and nucleotide sugar metabolism
Organism: Bacillus subtilis QB928
40 reactions and 48 genes.
The model assigns no subsystems; reactions are grouped by the KEGG pathway of their KEGG reaction, so a group may be only a fragment of its pathway. Arrows are two-way because the pipeline did not curate directions.

1. UDP-glucose 4-epimerase, EC 5.1.3.2
   UDP-D-glucose(2-) <=> UDP-alpha-D-galactose  (intracellular)
   Genes: B657_38860
   KEGG R00291

2. UDP-glucose:alpha-D-galactose-1-phosphate uridylyltransferase, EC 2.7.7.12
   alpha-D-galactose 1-phosphate(2-) + UDP-D-glucose(2-) <=> alpha-D-glucose 1-phosphate(2-) + UDP-alpha-D-galactose  (intracellular)
   Genes: B657_38190
   KEGG R00955

3. alpha-D-Glucose 1-phosphate 1,6-phosphomutase, EC 5.4.2.10, 5.4.2.2, 5.4.2.5, 5.4.2.6, 5.4.2.8
   alpha-D-glucose 6-phosphate(2-) <=> alpha-D-glucose 1-phosphate(2-)  (intracellular)
   Genes: B657_09310
   KEGG R00959

4. UTP:alpha-D-glucose-1-phosphate uridylyltransferase, EC 2.7.7.9
   H(+) + diphosphate(3-) + UDP-D-glucose(2-) <=> H(+) + UTP (3-) + alpha-D-glucose 1-phosphate(2-)  (intracellular)
   Genes: B657_18180 or B657_30850 or B657_35670
   KEGG R00289

5. CTP:alpha-D-glucose-1-phosphate cytidylyltransferase, EC 2.7.7.33
   H(+) + diphosphate(3-) + CDP-D-glucose(2-) <=> H(+) + CTP(3-) + alpha-D-glucose 1-phosphate(2-)  (intracellular)
   Genes: B657_07270
   KEGG R00956

6. ATP:alpha-D-glucose-1-phosphate adenylyltransferase, EC 2.7.7.27
   H(+) + ATP + alpha-D-glucose 1-phosphate(2-) <=> diphosphate(3-) + ADP-D-glucose  (intracellular)
   Genes: B657_30960 or B657_30970
   KEGG R00948

7. UTP:N-acetyl-alpha-D-glucosamine-1-phosphate uridylyltransferase, EC 2.7.7.23
   H(+) + diphosphate(3-) + UDP-N-acetyl-alpha-D-glucosamine(2-) <=> H(+) + UTP (3-) + N-acetyl-alpha-D-glucosamine 1-phosphate(2-)  (intracellular)
   Genes: B657_00500
   KEGG R00416

8. Acetyl-CoA:D-glucosamine-1-phosphate N-acetyltransferase, EC 2.3.1.157
   H(+) + CoA + N-acetyl-alpha-D-glucosamine 1-phosphate(2-) <=> acetyl-CoA(4-) + alpha-D-glucosamine 1-phosphate(1-)  (intracellular)
   Genes: B657_00500
   KEGG R05332

9. acetyl-CoA:D-glucosamine-6-phosphate N-acetyltransferase, EC 2.3.1.4
   H(+) + CoA + N-acetyl-D-glucosamine 6-phosphate <=> acetyl-CoA(4-) + 2-ammonio-2-deoxy-D-glucopyranose 6-phosphate(1-)  (intracellular)
   Genes: B657_35010
   KEGG R02058

10. L-glutamine:D-fructose-6-phosphate isomerase (deaminating), EC 2.6.1.16
   L-glutamine zwitterion + beta-D-fructofuranose 6-phosphate(2-) <=> 2-ammonio-2-deoxy-D-glucopyranose 6-phosphate(1-) + L-glutamate  (intracellular)
   Genes: B657_01780 or B657_01900 or B657_02360 or B657_09650 or B657_35020
   KEGG R00768

11. D-glucosamine-6-phosphate aminohydrolase (ketol isomerizing), EC 3.5.99.6
   H2O + 2-ammonio-2-deoxy-D-glucopyranose 6-phosphate(1-) <=> NH4(+) + beta-D-fructofuranose 6-phosphate(2-)  (intracellular)
   Genes: B657_02360 or B657_35020 or B657_09650 or B657_01780 or B657_01900
   KEGG R00765

12. alpha-D-Glucose 6-phosphate ketol-isomerase, EC 5.3.1.9
   beta-D-fructofuranose 6-phosphate(2-) <=> alpha-D-glucose 6-phosphate(2-)  (intracellular)
   Genes: B657_31350
   KEGG R02740

13. Protein-N(pai)-phosphohistidine:sugar N(pai)-phosphotransferase, EC 2.7.1.69
   2 H(+) + alpha-D-glucose 6-phosphate(2-) + Protein histidine <=> D-glucopyranose + Protein N(pi)-phospho-L-histidine  (intracellular)
   Genes: B657_22230 or B657_40120
   KEGG R02738

14. Protein-N(pai)-phosphohistidine:sugar N(pai)-phosphotransferase, EC 2.7.1.69
   2 H(+) + D-mannopyranose 6-phosphate(2-) + Protein histidine <=> D-mannopyranose + Protein N(pi)-phospho-L-histidine  (intracellular)
   Genes: B657_27040 or B657_27050
   KEGG R02630

15. Protein-N(pai)-phosphohistidine:sugar N(pai)-phosphotransferase, EC 2.7.1.69
   2 H(+) + N-acetyl-beta-muramate 6-phosphate + Protein histidine <=> N-acetylmuramate + Protein N(pi)-phospho-L-histidine  (intracellular)
   Genes: B657_22230 or B657_40120
   KEGG R08559

16. Protein-N(pai)-phosphohistidine:sugar N(pai)-phosphotransferase, EC 2.7.1.69
   2 H(+) + 2-ammonio-2-deoxy-D-glucopyranose 6-phosphate(1-) + Protein histidine <=> 2-ammonio-2-deoxy-D-glucopyranose + Protein N(pi)-phospho-L-histidine  (intracellular)
   Genes: B657_02350 or B657_13890
   KEGG R02631

17. Protein-N(pai)-phosphohistidine:sugar N(pai)-phosphotransferase, EC 2.7.1.69
   2 H(+) + N-acetyl-D-glucosamine 6-phosphate + Protein histidine <=> N-acetyl-D-glucosamine + Protein N(pi)-phospho-L-histidine  (intracellular)
   Genes: B657_07700
   KEGG R05199

18. chitobiose N-acetylglucosaminohydrolase, EC 3.2.1.52
   N,N'-diacetylchitobiose + H2O <=> 2 N-acetyl-D-glucosamine  (intracellular)
   Genes: B657_01660
   KEGG R00022, R06141

19. ATP:D-mannose 6-phosphotransferase, EC 2.7.1.1, 2.7.1.7
   H(+) + D-mannopyranose 6-phosphate(2-) + ADP <=> D-mannopyranose + ATP  (intracellular)
   Genes: B657_27040 or B657_27050
   KEGG R01326

20. ATP:alpha-D-glucose 6-phosphotransferase, EC 2.7.1.1, 2.7.1.2
   H(+) + alpha-D-glucose 6-phosphate(2-) + ADP <=> ATP + alpha-D-glucose  (intracellular)
   Genes: B657_24850
   KEGG R01786

21. Polyphosphate:D-glucose 6-phosphotransferase, EC 2.7.1.63
   an oligophosphate + alpha-D-glucose <=> an oligophosphate + alpha-D-glucose 6-phosphate(2-)  (intracellular)
   Genes: B657_24850
   KEGG R02189

22. ATP:D-fructose 6-phosphotransferase, EC 2.7.1.1, 2.7.1.4
   H(+) + ADP + beta-D-fructofuranose 6-phosphate(2-) <=> beta-D-fructofuranose + ATP  (intracellular)
   Genes: B657_05860 or B657_06170
   KEGG R00760, R00867

23. D-mannose-6-phosphate aldose-ketose-isomerase, EC 5.3.1.8
   beta-D-fructofuranose 6-phosphate(2-) <=> D-mannopyranose 6-phosphate(2-)  (intracellular)
   Genes: B657_05870 or B657_12020 or B657_35790
   KEGG R00772, R01819

24. N-Acetyl-D-glucosamine-6-phosphate amidohydrolase, EC 3.5.1.25
   H2O + N-acetyl-D-glucosamine 6-phosphate <=> acetate + 2-ammonio-2-deoxy-D-glucopyranose 6-phosphate(1-)  (intracellular)
   Genes: B657_35010
   KEGG R02059

25. D-Glucosamine 1-phosphate 1,6-phosphomutase, EC 5.4.2.10, 5.4.2.2
   alpha-D-glucosamine 1-phosphate(1-) <=> 2-ammonio-2-deoxy-D-glucopyranose 6-phosphate(1-)  (intracellular)
   Genes: B657_01770
   KEGG R02060

26. UTP:alpha-D-galactose-1-phosphate uridylyltransferase, EC 2.7.7.10
   H(+) + diphosphate(3-) + UDP-alpha-D-galactose <=> H(+) + UTP (3-) + alpha-D-galactose 1-phosphate(2-)  (intracellular)
   Genes: B657_38190
   KEGG R00502

27. ATP:D-galactose 1-phosphotransferase, EC 2.7.1.6
   H(+) + alpha-D-galactose 1-phosphate(2-) + ADP <=> ATP + D-galactopyranose  (intracellular)
   Genes: B657_38200
   KEGG R01092

28. UDP-N-acetyl-D-glucosamine 2-epimerase, EC 3.2.1.-, 3.2.1.183, 5.1.3.14
   H2O + UDP-N-acetyl-alpha-D-glucosamine(2-) <=> H(+) + UDP + N-acetyl-alpha-D-mannosamine  (intracellular)
   Genes: B657_35660
   KEGG R00414

29. phosphoenolpyruvate:N-acetyl-D-mannosamine C-(1-carboxyvinyl)transferase (phosphate-hydrolysing, 2-carboxy-2-oxoethyl-forming), EC 2.5.1.56, 4.1.3.19
   H2O + N-acetyl-alpha-D-mannosamine + phosphoenolpyruvate <=> N-acetylneuraminate + phosphate  (intracellular)
   Genes: B657_37870
   KEGG R01804

30. UDP-N-acetyl-D-glucosamine 2-epimerase, EC 5.1.3.14
   UDP-N-acetyl-alpha-D-glucosamine(2-) <=> UDP-N-acetyl-alpha-D-mannosamine  (intracellular)
   Genes: B657_35660
   KEGG R00420

31. Phosphoenolpyruvate:UDP-N-acetyl-D-glucosamine 1-carboxyvinyl-transferase, EC 2.5.1.7
   UDP-N-acetyl-alpha-D-glucosamine(2-) + phosphoenolpyruvate <=> UDP-N-acetyl-3-O-(1-carboxylatovinyl)-alpha-D-glucosamine + phosphate  (intracellular)
   Genes: B657_36760 or B657_37100
   KEGG R00660

32. UDP-N-acetylmuramate:NADP+ oxidoreductase, EC 1.1.1.158
   H(+) + NADH(2-) + UDP-N-acetyl-3-O-(1-carboxylatovinyl)-alpha-D-glucosamine <=> UDP-N-acetyl-alpha-D-muramate + NAD(+)  (intracellular)
   Genes: B657_15230
   KEGG R03191

33. UDP-glucose:NAD+ 6-oxidoreductase, EC 1.1.1.22
   H2O + UDP-D-glucose(2-) + 2 NAD(+) <=> 3 H(+) + 2 NADH(2-) + UDP-alpha-D-glucuronate(3-)  (intracellular)
   Genes: B657_30860 or B657_35580 or B657_36230
   KEGG R00286

34. UDP-N-acetylmuramate:NADP+ oxidoreductase, EC 1.1.1.158
   H(+) + UDP-N-acetyl-3-O-(1-carboxylatovinyl)-alpha-D-glucosamine + NADPH <=> NADP(+) + UDP-N-acetyl-alpha-D-muramate  (intracellular)
   Genes: B657_15230
   KEGG R03192

35. N-acetylmuramate 6-phosphate hydro-lyase (N-acetyl-D-glucosamine 6-phosphate forming), EC 4.2.1.126
   (R)-lactate + N-acetyl-D-glucosamine 6-phosphate <=> N-acetyl-beta-muramate 6-phosphate + H2O  (intracellular)
   Genes: B657_01700
   KEGG R08555

36. CDPglucose 4,6-hydro-lyase, EC 4.2.1.45
   CDP-4-dehydro-6-deoxy-D-glucose(2-) + H2O <=> CDP-D-glucose(2-)  (intracellular)
   Genes: B657_07280
   KEGG R02426

37. phosphoenolpyruvate:N-acetyl-D-mannosamine-6-phosphate C-(1-carboxyvinyl)transferase (phosphate-hydrolysing, 2-carboxy-2-oxoethyl-forming), EC 2.5.1.56, 2.5.1.57
   N-acetyl-D-mannosamine-6-phosphate + H2O + phosphoenolpyruvate <=> N-acetylneuraminate-9-phosphate + phosphate  (intracellular)
   Genes: B657_37870
   KEGG R04435

38. D-xylose xylohydrolase, EC 3.2.1.37
   H2O + 1,4-beta-D-Xylan <=> D-xylose + 1,4-beta-D-Xylan  (intracellular)
   Genes: B657_17580
   KEGG R01433, R06203

39. Chitosan N-acetylglucosaminohydrolase, EC 3.2.1.132
   H2O + chitosan <=> D-glucosaminide + chitosan  (intracellular)
   Genes: B657_26890
   KEGG R02833

40. alpha-L-arabinan arabinofuranohydrolase, EC 3.2.1.55
   H2O + Arabinan <=> L-arabinopyranose + Arabinan  (intracellular)
   Genes: B657_18160 or B657_28510 or B657_28720
   KEGG R01762